# Nucleotide metabolism - Xenorhabdus nematophila AN6/1
KEGG pathway xnm01232
Organism: Xenorhabdus nematophila AN6/1 (Prokaryotes > Bacteria > Enterobacteria > Xenorhabdus)
The steps and any description are KEGG's general ones. This genome's genes are matched to them by orthology.
Class: Pathway map

Deoxyribonucleotide biosynthesis, ADP/GDP/CDP/UDP => dATP/dGTP/dCTP/dUTP (module M00053, complete in this genome)
1) ADP => dADP. dADP + Thioredoxin disulfide + H2O <=> Thioredoxin + ADP (R02017, EC 1.17.4.1). Catalysed by ribonucleoside-diphosphate reductase alpha chain: nrdA (XNC2_2752); ribonucleoside-diphosphate reductase beta chain: nrdB (XNC2_2753).
2) dADP <=> dATP. ATP + dADP <=> ADP + dATP (R01137, EC 2.7.4.6). Catalysed by nucleoside-diphosphate kinase: ndk (XNC2_3187).
3) New starting compound: GDP => dGDP. dGDP + Thioredoxin disulfide + H2O <=> GDP + Thioredoxin (R02019, EC 1.17.4.1). Catalysed by ribonucleoside-diphosphate reductase alpha chain: nrdA; ribonucleoside-diphosphate reductase beta chain: nrdB.
4) dGDP <=> dGTP. ATP + dGDP <=> ADP + dGTP (R01857, EC 2.7.4.6). Catalysed by nucleoside-diphosphate kinase: ndk.
5) New starting compound: CDP => dCDP. dCDP + Thioredoxin disulfide + H2O <=> Thioredoxin + CDP (R02024, EC 1.17.4.1). Catalysed by ribonucleoside-diphosphate reductase alpha chain: nrdA; ribonucleoside-diphosphate reductase beta chain: nrdB.
6) dCDP <=> dCTP. ATP + dCDP <=> ADP + dCTP (R02326, EC 2.7.4.6). Catalysed by nucleoside-diphosphate kinase: ndk.
7) New starting compound: UDP <=> dUDP. dUDP + Thioredoxin disulfide + H2O <=> Thioredoxin + UDP (R02018, EC 1.17.4.1). Catalysed by ribonucleoside-diphosphate reductase alpha chain: nrdA; ribonucleoside-diphosphate reductase beta chain: nrdB.
8) dUDP <=> dUTP. ATP + dUDP <=> ADP + dUTP (R02331, EC 2.7.4.6). Catalysed by nucleoside-diphosphate kinase: ndk.

Pyrimidine deoxyribonucleotide biosynthesis, UDP => dTTP (module M00938, complete in this genome)
1) UDP <=> dUDP. Reaction R02018 (nrdA, nrdB), as in step 7 of module M00053.
2) dUDP <=> dUTP. Reaction R02331 (ndk), as in step 8 of module M00053.
3) dUTP => dUMP. dUTP + H2O <=> dUMP + Diphosphate (R02100, EC 3.6.1.23). Catalysed by dUTP diphosphatase: dut (XNC2_0181).
4) dUMP => dTMP. dUMP + 5,10-Methylenetetrahydrofolate <=> Dihydrofolate + dTMP (R02101, EC 2.1.1.45). Catalysed by thymidylate synthase: thyA (XNC2_3901).
5) dTMP => dTDP. ATP + dTMP <=> ADP + dTDP (R02094, EC 2.7.4.9). Catalysed by dTMP kinase: tmk (XNC2_2628).
6) dTDP <=> dTTP. ATP + dTDP <=> ADP + dTTP (R02093, EC 2.7.4.6). Catalysed by nucleoside-diphosphate kinase: ndk.

Guanine ribonucleotide biosynthesis, IMP => GDP,GTP (module M00050, complete in this genome)
1) IMP => Xanthosine 5'-phosphate. IMP + NAD+ + H2O <=> Xanthosine 5'-phosphate + NADH + H+ (R01130, EC 1.1.1.205). Catalysed by IMP dehydrogenase: guaB (XNC2_1895).
2) Xanthosine 5'-phosphate => GMP. ATP + Xanthosine 5'-phosphate + Ammonia <=> AMP + Diphosphate + GMP (R01230, EC 6.3.5.2). Catalysed by GMP synthase (glutamine-hydrolysing): guaA (XNC2_1894), XNC2_2209. Alternatively: ATP + Xanthosine 5'-phosphate + L-Glutamine + H2O <=> AMP + Diphosphate + GMP + L-Glutamate (R01231, EC 6.3.5.2). Catalysed by GMP synthase (glutamine-hydrolysing): guaA, XNC2_2209.
3) GMP <=> GDP. ATP + GMP <=> ADP + GDP (R00332, EC 2.7.4.8). Catalysed by guanylate kinase: gmk (XNC2_4359).
4) GDP <=> GTP. ATP + GDP <=> ADP + GTP (R00330, EC 2.7.4.6). Catalysed by nucleoside-diphosphate kinase: ndk.

Pyrimidine ribonucleotide biosynthesis, UMP => UDP/UTP,CDP/CTP (module M00052, complete in this genome)
1) UMP <=> UDP. ATP + UMP <=> ADP + UDP (R00158, EC 2.7.4.22). Catalysed by uridylate kinase: pyrH (XNC2_3858).
2) UDP <=> UTP. ATP + UDP <=> ADP + UTP (R00156, EC 2.7.4.6). Catalysed by nucleoside-diphosphate kinase: ndk.
3) UTP => CTP. ATP + UTP + Ammonia <=> ADP + Orthophosphate + CTP (R00571, EC 6.3.4.2). Catalysed by CTP synthase: pyrG (XNC2_0863). Alternatively: ATP + UTP + L-Glutamine + H2O <=> ADP + Orthophosphate + CTP + L-Glutamate (R00573, EC 6.3.4.2). Catalysed by CTP synthase: pyrG.
4) CTP <=> CDP. ATP + CDP <=> ADP + CTP (R00570, EC 2.7.4.6). Catalysed by nucleoside-diphosphate kinase: ndk.

Adenine ribonucleotide biosynthesis, IMP => ADP,ATP (module M00049, complete in this genome)
1) IMP => N6-(1,2-Dicarboxyethyl)-AMP. GTP + IMP + L-Aspartate <=> GDP + Orthophosphate + N6-(1,2-Dicarboxyethyl)-AMP (R01135, EC 6.3.4.4). Catalysed by adenylosuccinate synthase: purA (XNC2_0450), XNC2_2126.
2) N6-(1,2-Dicarboxyethyl)-AMP => AMP. N6-(1,2-Dicarboxyethyl)-AMP <=> Fumarate + AMP (R01083, EC 4.3.2.2). Catalysed by adenylosuccinate lyase: purB (XNC2_2606).
3) AMP <=> ADP. ATP + AMP <=> 2 ADP (R00127, EC 2.7.4.3). Catalysed by adenylate kinase: adk (XNC2_0933).
4) ADP <=> ATP. ATP + NDP <=> ADP + Nucleoside triphosphate (R00331, EC 2.7.4.6). Catalysed by nucleoside-diphosphate kinase: ndk.

Adenine ribonucleotide degradation, AMP => Urate (module M00958, partly present)
1) AMP => IMP. Reaction R00181. No gene is listed for this step.
2) IMP => Inosine. IMP + H2O <=> Inosine + Orthophosphate (R01126, EC 3.1.3.5). Catalysed by 5'/3'-nucleotidase: surE (XNC2_3703); 5'-nucleotidase / UDP-sugar diphosphatase: ushA (XNC2_0925).
3) From the substrate of step 1: AMP => Adenosine. AMP + H2O <=> Adenosine + Orthophosphate (R00183, EC 3.1.3.5). Catalysed by 5'/3'-nucleotidase: surE; 5'-nucleotidase / UDP-sugar diphosphatase: ushA.
4) Adenosine => Inosine. Adenosine + H2O <=> Inosine + Ammonia (R01560, EC 3.5.4.4). Catalysed by adenosine deaminase: add (XNC2_2235); purine-nucleoside/S-methyl-5'-thioadenosine phosphorylase / adenosine deaminase: XNC2_1255.
5) Inosine <=> Hypoxanthine. Inosine + Orthophosphate <=> Hypoxanthine + alpha-D-Ribose 1-phosphate (R01863, EC 2.4.2.1). Catalysed by purine-nucleoside phosphorylase: deoD (XNC2_3659); purine-nucleoside/S-methyl-5'-thioadenosine phosphorylase / adenosine deaminase: XNC2_1255.
6) Hypoxanthine => Xanthine. Reaction R01768 or R01769. No gene is listed for this step.
7) Xanthine => Urate. Reaction R02103 or R02107. No gene is listed for this step.

Guanine ribonucleotide degradation, GMP => Urate (module M00959, partly present)
1) GMP => Guanosine. GMP + H2O <=> Guanosine + Orthophosphate (R01227, EC 3.1.3.5). Catalysed by 5'/3'-nucleotidase: surE; 5'-nucleotidase / UDP-sugar diphosphatase: ushA.
2) Guanosine <=> Guanine. Guanosine + Orthophosphate <=> Guanine + alpha-D-Ribose 1-phosphate (R02147, EC 2.4.2.1). Catalysed by purine-nucleoside phosphorylase: deoD; purine-nucleoside/S-methyl-5'-thioadenosine phosphorylase / adenosine deaminase: XNC2_1255.
3) Guanine => Xanthine. Reaction R01676. No gene is listed for this step.
4) Xanthine => Urate. Reaction R02103 or R02107. No gene is listed for this step.

Further reactions
  Adenine <=> AMP. AMP + Diphosphate <=> Adenine + 5-Phospho-alpha-D-ribose 1-diphosphate (R00190, EC 2.4.2.7). Catalysed by adenine phosphoribosyltransferase: apt (XNC2_0938).
  Hypoxanthine => IMP. IMP + Diphosphate <=> Hypoxanthine + 5-Phospho-alpha-D-ribose 1-diphosphate (R01132, EC 2.4.2.8). Catalysed by hypoxanthine phosphoribosyltransferase: hpt (XNC2_0893).
  dGTP => Deoxyguanosine. dGTP + H2O <=> Deoxyguanosine + Triphosphate (R01856, EC 3.1.5.1). Catalysed by dGTPase: dgt (XNC2_0869).
  dGMP => Deoxyguanosine. dGMP + H2O <=> Deoxyguanosine + Orthophosphate (R01968, EC 3.1.3.5, 3.1.3.89). Catalysed by 5'/3'-nucleotidase: surE; 5'-deoxynucleotidase: XNC2_2701; 5'-nucleotidase / UDP-sugar diphosphatase: ushA.
  Deoxyguanosine <=> Guanine. Deoxyguanosine + Orthophosphate <=> Guanine + 2-Deoxy-D-ribose 1-phosphate (R01969, EC 2.4.2.1). Catalysed by purine-nucleoside phosphorylase: deoD.
  Guanine => GMP. GMP + Diphosphate <=> Guanine + 5-Phospho-alpha-D-ribose 1-diphosphate (R01229, EC 2.4.2.22, 2.4.2.8). Catalysed by hypoxanthine phosphoribosyltransferase: hpt; xanthine phosphoribosyltransferase: gpt (XNC2_1227).
  dGMP <=> dGDP. ATP + dGMP <=> ADP + dGDP (R02090, EC 2.7.4.8). Catalysed by guanylate kinase: gmk.
  Uracil => UMP. UMP + Diphosphate <=> Uracil + 5-Phospho-alpha-D-ribose 1-diphosphate (R00966, EC 2.4.2.9). Catalysed by uracil phosphoribosyltransferase: upp (XNC2_2569).
  UMP => Uridine. UMP + H2O <=> Uridine + Orthophosphate (R00963, EC 3.1.3.5). Catalysed by 5'/3'-nucleotidase: surE; 5'-nucleotidase / UDP-sugar diphosphatase: ushA.
  Uridine => UMP. ATP + Uridine <=> ADP + UMP (R00964, EC 2.7.1.48). Catalysed by uridine kinase: udk (XNC2_1460).
  Uridine => UMP. GTP + Uridine <=> GDP + UMP (R00968, EC 2.7.1.48). Catalysed by uridine kinase: udk.
  Uridine => Uracil. Uridine + H2O <=> Uracil + D-Ribose (R01080, EC 3.2.2.3). Catalysed by inosine/uridine nucleosidase: rihB (XNC2_3476).
  Uridine <=> Uracil. Uridine + Orthophosphate <=> Uracil + alpha-D-Ribose 1-phosphate (R01876, EC 2.4.2.3). Catalysed by uridine phosphorylase: udp (XNC2_3743).
  CMP => Cytidine. CMP + H2O <=> Cytidine + Orthophosphate (R00511, EC 3.1.3.5). Catalysed by 5'/3'-nucleotidase: surE; 5'-nucleotidase / UDP-sugar diphosphatase: ushA.
  Cytidine => CMP. ATP + Cytidine <=> ADP + CMP (R00513, EC 2.7.1.48). Catalysed by uridine kinase: udk.
  CMP <=> CDP. ATP + CMP <=> ADP + CDP (R00512, EC 2.7.4.25). Catalysed by CMP/dCMP kinase: cmk (XNC2_1521).
  Cytidine => CMP. GTP + Cytidine <=> GDP + CMP (R00517, EC 2.7.1.48). Catalysed by uridine kinase: udk.
  Cytidine => Uridine. Cytidine + H2O <=> Uridine + Ammonia (R01878, EC 3.5.4.5). Catalysed by cytidine deaminase: cdd (XNC2_1455).
  dUMP => dUDP. ATP + dUMP <=> ADP + dUDP (R02098, EC 2.7.4.9). Catalysed by dTMP kinase: tmk.
  dUMP => Deoxyuridine. dUMP + H2O <=> Deoxyuridine + Orthophosphate (R02102, EC 3.1.3.5, 3.1.3.89). Catalysed by 5'/3'-nucleotidase: surE; 5'-deoxynucleotidase: XNC2_2701; 5'-nucleotidase / UDP-sugar diphosphatase: ushA.
  Deoxyuridine => dUMP. ATP + Deoxyuridine <=> ADP + dUMP (R02099, EC 2.7.1.21). Catalysed by thymidine kinase: tdk (XNC2_2389).
  dCMP => Deoxycytidine. dCMP + H2O <=> Deoxycytidine + Orthophosphate (R01664, EC 3.1.3.5, 3.1.3.89). Catalysed by 5'/3'-nucleotidase: surE; 5'-deoxynucleotidase: XNC2_2701; 5'-nucleotidase / UDP-sugar diphosphatase: ushA.
  dCMP <=> dCDP. ATP + dCMP <=> ADP + dCDP (R01665, EC 2.7.4.25). Catalysed by CMP/dCMP kinase: cmk.
  Deoxycytidine => Deoxyuridine. Deoxycytidine + H2O <=> Deoxyuridine + Ammonia (R02485, EC 3.5.4.5). Catalysed by cytidine deaminase: cdd.
  dCTP => dUTP. dCTP + H2O <=> dUTP + Ammonia (R02325, EC 3.5.4.13). Catalysed by dCTP deaminase: dcd (XNC2_1461).
  dTMP => Thymidine. dTMP + H2O <=> Thymidine + Orthophosphate (R01569, EC 3.1.3.5, 3.1.3.89). Catalysed by 5'/3'-nucleotidase: surE; 5'-deoxynucleotidase: XNC2_2701; 5'-nucleotidase / UDP-sugar diphosphatase: ushA.
  Thymidine => dTMP. ATP + Thymidine <=> ADP + dTMP (R01567, EC 2.7.1.21). Catalysed by thymidine kinase: tdk.
  Thymidine <=> Thymine. Thymidine + Orthophosphate <=> Thymine + 2-Deoxy-D-ribose 1-phosphate (R01570, EC 2.4.2.4). Catalysed by thymidine phosphorylase: deoA (XNC2_3661).
  dTTP => dTMP. dTTP + H2O <=> dTMP + Diphosphate (R11323, EC 3.6.1.9, 3.6.1.-). Catalysed by nucleoside triphosphate diphosphatase: XNC2_0865; nucleoside triphosphate pyrophosphatase: XNC2_0775.
  Inosine <=> IMP. ATP + Inosine <=> ADP + IMP (R01131, EC 2.7.1.73). Catalysed by inosine kinase: gsk (XNC2_0929).
  Inosine => Hypoxanthine. Inosine + H2O <=> Hypoxanthine + D-Ribose (R01770, EC 3.2.2.2). Catalysed by inosine/uridine nucleosidase: rihB.
  Adenosine <=> Adenine. Adenosine + Orthophosphate <=> Adenine + alpha-D-Ribose 1-phosphate (R01561, EC 2.4.2.1). Catalysed by purine-nucleoside phosphorylase: deoD; purine-nucleoside/S-methyl-5'-thioadenosine phosphorylase / adenosine deaminase: XNC2_1255.
  Xanthine => Xanthosine 5'-phosphate. Xanthosine 5'-phosphate + Diphosphate <=> Xanthine + 5-Phospho-alpha-D-ribose 1-diphosphate (R02142, EC 2.4.2.22, 2.4.2.8). Catalysed by hypoxanthine phosphoribosyltransferase: hpt; xanthine phosphoribosyltransferase: gpt.
  Xanthosine 5'-phosphate => Xanthosine. Xanthosine 5'-phosphate + H2O <=> Xanthosine + Orthophosphate (R02719, EC 3.1.3.5). Catalysed by 5'/3'-nucleotidase: surE; 5'-nucleotidase / UDP-sugar diphosphatase: ushA.
  Xanthosine <=> Xanthine. Xanthosine + Orthophosphate <=> Xanthine + alpha-D-Ribose 1-phosphate (R02297, EC 2.4.2.1). Catalysed by purine-nucleoside phosphorylase: deoD.
  ATP => AMP. ATP + H2O <=> AMP + Diphosphate (R00087, EC 3.6.1.9). Catalysed by nucleoside triphosphate diphosphatase: XNC2_0865.
  ATP => dATP. ATP + Formate <=> dATP + CO2 + H2O (R11634, EC 1.1.98.6). Catalysed by ribonucleoside-triphosphate reductase (formate): nrdD (XNC2_0510).
  GTP => GMP. GTP + H2O <=> GMP + Diphosphate (R00426, EC 3.6.1.9). Catalysed by nucleoside triphosphate diphosphatase: XNC2_0865.
  GTP => dGTP. GTP + Formate <=> dGTP + CO2 + H2O (R11633, EC 1.1.98.6). Catalysed by ribonucleoside-triphosphate reductase (formate): nrdD.
  UTP => UMP. UTP + H2O <=> UMP + Diphosphate (R00662, EC 3.6.1.9, 3.6.1.-). Catalysed by nucleoside triphosphate diphosphatase: XNC2_0865; nucleoside triphosphate pyrophosphatase: XNC2_0775.
  UTP => dUTP. UTP + Formate <=> dUTP + CO2 + H2O (R11635, EC 1.1.98.6). Catalysed by ribonucleoside-triphosphate reductase (formate): nrdD.
  CTP => CMP. CTP + H2O <=> CMP + Diphosphate (R00515, EC 3.6.1.9, 3.6.1.-). Catalysed by nucleoside triphosphate diphosphatase: XNC2_0865; nucleoside triphosphate pyrophosphatase: XNC2_0775.
  CTP => dCTP. CTP + Formate <=> dCTP + CO2 + H2O (R11636, EC 1.1.98.6). Catalysed by ribonucleoside-triphosphate reductase (formate): nrdD.
  Guanosine <=> GMP. ATP + Guanosine <=> ADP + GMP (R01228, EC 2.7.1.73). Catalysed by inosine kinase: gsk.
  XTP => Xanthosine 5'-phosphate. XTP + H2O <=> Xanthosine 5'-phosphate + Diphosphate (R02720, EC 3.6.1.66). Catalysed by XTP/dITP diphosphohydrolase: XNC2_2992.
  dIDP <=> dITP. ATP + dIDP <=> ADP + dITP (R03530, EC 2.7.4.6). Catalysed by nucleoside-diphosphate kinase: ndk.
  dITP => 2'-Deoxyinosine 5'-phosphate. dITP + H2O <=> 2'-Deoxyinosine 5'-phosphate + Diphosphate (R03531, EC 3.6.1.66). Catalysed by XTP/dITP diphosphohydrolase: XNC2_2992.
  2'-Deoxyinosine 5'-phosphate => Deoxyinosine. 2'-Deoxyinosine 5'-phosphate + H2O <=> Deoxyinosine + Orthophosphate (R12958, EC 3.1.3.5, 3.1.3.89). Catalysed by 5'/3'-nucleotidase: surE; 5'-deoxynucleotidase: XNC2_2701; 5'-nucleotidase / UDP-sugar diphosphatase: ushA.
  Deoxyinosine <=> Hypoxanthine. Deoxyinosine + Orthophosphate <=> Hypoxanthine + 2-Deoxy-D-ribose 1-phosphate (R02748, EC 2.4.2.1). Catalysed by purine-nucleoside phosphorylase: deoD.
  XTP => XDP. XTP + H2O <=> XDP + Orthophosphate (R12589, EC 3.6.1.73). Catalysed by inosine/xanthosine triphosphatase: XNC2_0676, XNC2_4093.
  ITP => IDP. ITP + H2O <=> IDP + Orthophosphate (R00719, EC 3.6.1.73). Catalysed by inosine/xanthosine triphosphatase: XNC2_0676, XNC2_4093.
  IDP <=> ITP. ATP + IDP <=> ADP + ITP (R00722, EC 2.7.4.6). Catalysed by nucleoside-diphosphate kinase: ndk.
  dAMP <=> dADP. ATP + dAMP <=> ADP + dADP (R01547, EC 2.7.4.3). Catalysed by adenylate kinase: adk.
  dAMP => Deoxyadenosine. dAMP + H2O <=> Deoxyadenosine + Orthophosphate (R02088, EC 3.1.3.5, 3.1.3.89). Catalysed by 5'/3'-nucleotidase: surE; 5'-deoxynucleotidase: XNC2_2701; 5'-nucleotidase / UDP-sugar diphosphatase: ushA.
  Deoxyadenosine => Deoxyinosine. Deoxyadenosine + H2O <=> Deoxyinosine + Ammonia (R02556, EC 3.5.4.4). Catalysed by adenosine deaminase: add.
  Deoxyadenosine <=> Adenine. Deoxyadenosine + Orthophosphate <=> Adenine + 2-Deoxy-D-ribose 1-phosphate (R02557, EC 2.4.2.1). Catalysed by purine-nucleoside phosphorylase: deoD.

Modules complete in this genome
  Adenine ribonucleotide biosynthesis, IMP => ADP,ATP (M00049)
  Guanine ribonucleotide biosynthesis, IMP => GDP,GTP (M00050)
  Pyrimidine ribonucleotide biosynthesis, UMP => UDP/UTP,CDP/CTP (M00052)
  Deoxyribonucleotide biosynthesis, ADP/GDP/CDP/UDP => dATP/dGTP/dCTP/dUTP (M00053)
  Pyrimidine deoxyribonucleotide biosynthesis, UDP => dTTP (M00938)
